The Consensus Genome-Scale Metabolic Model of Yeast (cltorrealba/DC_dFBA_Zenteno): Fatty acid degradation
Organism: Saccharomyces cerevisiae S288C
82 reactions and 6 genes.

reaction | equation | compartment | EC | gene rule | PMID
acetyl-CoA C-acetyltransferase | 2 acetyl-CoA <-> acetoacetyl-CoA + CoA | cytoplasm | 2.3.1.9 | ERG10 | -
acetyl-CoA C-acetyltransferase | 2 acetyl-CoA <-> acetoacetyl-CoA + CoA | mitochondrion | 2.3.1.9 | ERG10 | -
acyl-CoA oxidase (hexacosanoyl-CoA) | hexacosanoyl-CoA + oxygen -> hydrogen peroxide + trans-hexacos-2-enoyl-CoA | peroxisome | 1.3.3.6 | POX1 | -
2-enoyl-CoA hydratase (3-hydroxyhexacosanoyl-CoA) | H2O + trans-hexacos-2-enoyl-CoA -> (S)-3-hydroxyhexacosanoyl-CoA | peroxisome | 1.1.1.n12, 4.2.1.119 | FOX2 | 12697341
3-hydroxyacyl-CoA dehydrogenase (3-oxohexacosanoyl-CoA) | (S)-3-hydroxyhexacosanoyl-CoA + NAD -> 3-oxohexacosanoyl-CoA + H+ + NADH | peroxisome | 1.1.1.n12, 4.2.1.119 | FOX2 | 12697341
acetyl-CoA C-acyltransferase (tetracosanoyl-CoA) | 3-oxohexacosanoyl-CoA + CoA -> acetyl-CoA + tetracosanoyl-CoA | peroxisome | 2.3.1.16 | POT1 | -
acyl-CoA oxidase (tetracosanoyl-CoA) | oxygen + tetracosanoyl-CoA -> hydrogen peroxide + trans-tetracos-2-enoyl-CoA | peroxisome | 1.3.3.6 | POX1 | 12697341
2-enoyl-CoA hydratase (3-hydroxytetracosanoyl-CoA) | H2O + trans-tetracos-2-enoyl-CoA -> (R)-3-hydroxytetracosanoyl-CoA | peroxisome | 1.1.1.n12, 4.2.1.119 | FOX2 | 12697341
3-hydroxyacyl-CoA dehydrogenase (3-oxotetracosanoyl-CoA) | NAD + (R)-3-hydroxytetracosanoyl-CoA -> H+ + NADH + 3-oxotetracosanoyl-CoA | peroxisome | 1.1.1.n12, 4.2.1.119 | FOX2 | 12697341
acetyl-CoA C-acyltransferase (docosanoyl-CoA) | CoA + 3-oxotetracosanoyl-CoA -> acetyl-CoA + docosanoyl-CoA | peroxisome | 2.3.1.16 | POT1 | 12697341
acyl-CoA oxidase (docosanoyl-CoA) | oxygen + docosanoyl-CoA -> hydrogen peroxide + trans-docos-2-enoyl-CoA | peroxisome | 1.3.3.6 | POX1 | 12697341
2-enoyl-CoA hydratase (3-hydroxydocosanoyl-CoA) | H2O + trans-docos-2-enoyl-CoA -> (R)-3-hydroxydocosanoyl-CoA | peroxisome | 1.1.1.n12, 4.2.1.119 | FOX2 | 12697341
3-hydroxyacyl-CoA dehydrogenase (3-oxodocosanoyl-CoA) | NAD + (R)-3-hydroxydocosanoyl-CoA -> H+ + NADH + 3-oxodocosanoyl-CoA | peroxisome | 1.1.1.n12, 4.2.1.119 | FOX2 | 12697341
acetyl-CoA C-acyltransferase (icosanoyl-CoA) | CoA + 3-oxodocosanoyl-CoA -> acetyl-CoA + icosanoyl-CoA | peroxisome | 2.3.1.16 | POT1 | 12697341
acyl-CoA oxidase (icosanoyl-CoA) | oxygen + icosanoyl-CoA -> hydrogen peroxide + trans-icos-2-enoyl-CoA | peroxisome | 1.3.3.6 | POX1 | 12697341
2-enoyl-CoA hydratase (3-hydroxyicosanoyl-CoA) | H2O + trans-icos-2-enoyl-CoA -> (R)-3-hydroxyicosanoyl-CoA | peroxisome | 1.1.1.n12, 4.2.1.119 | FOX2 | 12697341
3-hydroxyacyl-CoA dehydrogenase (3-oxoicosanoyl-CoA) | NAD + (R)-3-hydroxyicosanoyl-CoA -> H+ + NADH + 3-oxoicosanoyl-CoA | peroxisome | 1.1.1.n12, 4.2.1.119 | FOX2 | 12697341
acetyl-CoA C-acyltransferase (stearoyl-CoA) | CoA + 3-oxoicosanoyl-CoA -> acetyl-CoA + stearoyl-CoA | peroxisome | 2.3.1.16 | POT1 | 12697341
acyl-CoA oxidase (octadecanoyl-CoA) | oxygen + stearoyl-CoA -> hydrogen peroxide + trans-octadec-2-enoyl-CoA | peroxisome | 1.3.3.6 | POX1 | -
2-enoyl-CoA hydratase (3-hydroxyoctadecanoyl-CoA) | H2O + trans-octadec-2-enoyl-CoA -> 3-hydroxyoctadecanoyl-CoA | peroxisome | 1.1.1.n12, 4.2.1.119 | FOX2 | 12697341
3-hydroxyacyl-CoA dehydrogenase (3-oxooctadecanoyl-CoA) | 3-hydroxyoctadecanoyl-CoA + NAD -> 3-oxooctadecanoyl-CoA + H+ + NADH | peroxisome | 1.1.1.n12, 4.2.1.119 | FOX2 | 12697341
acetyl-CoA C-acyltransferase (palmitoyl-CoA) | 3-oxooctadecanoyl-CoA + CoA -> acetyl-CoA + palmitoyl-CoA | peroxisome | 2.3.1.16 | POT1 | -
acyl-CoA oxidase (hexadecanoyl-CoA) | oxygen + palmitoyl-CoA -> hexadec-2-enoyl-CoA + hydrogen peroxide | peroxisome | 1.3.3.6 | POX1 | -
2-enoyl-CoA hydratase (3-hydroxyhexadecanoyl-CoA) | H2O + hexadec-2-enoyl-CoA -> (S)-3-hydroxypalmitoyl-CoA | peroxisome | 1.1.1.n12, 4.2.1.119 | FOX2 | 12697341
3-hydroxyacyl-CoA dehydrogenase (3-oxohexadecanoyl-CoA) | (S)-3-hydroxypalmitoyl-CoA + NAD -> 3-oxopalmitoyl-CoA + H+ + NADH | peroxisome | 1.1.1.n12, 4.2.1.119 | FOX2 | 12697341
acetyl-CoA C-acyltransferase (myristoyl-CoA) | 3-oxopalmitoyl-CoA + CoA -> acetyl-CoA + myristoyl-CoA | peroxisome | 2.3.1.16 | POT1 | -
acyl-CoA oxidase (tetradecanoyl-CoA) | myristoyl-CoA + oxygen -> hydrogen peroxide + trans-tetradec-2-enoyl-CoA | peroxisome | 1.3.3.6 | POX1 | -
2-enoyl-CoA hydratase (3-hydroxytetradecanoyl-CoA) | H2O + trans-tetradec-2-enoyl-CoA -> (S)-3-hydroxytetradecanoyl-CoA | peroxisome | 1.1.1.n12, 4.2.1.119 | FOX2 | 12697341
3-hydroxyacyl-CoA dehydrogenase (3-oxotetradecanoyl-CoA) | (S)-3-hydroxytetradecanoyl-CoA + NAD -> 3-oxotetradecanoyl-CoA + H+ + NADH | peroxisome | 1.1.1.n12, 4.2.1.119 | FOX2 | -
acetyl-CoA C-acyltransferase (lauroyl-CoA) | 3-oxotetradecanoyl-CoA + CoA -> acetyl-CoA + lauroyl-CoA | peroxisome | 2.3.1.16 | POT1 | -
acyl-CoA oxidase (dodecanoyl-CoA) | lauroyl-CoA + oxygen -> hydrogen peroxide + trans-dodec-2-enoyl-CoA | peroxisome | 1.3.3.6 | POX1 | -
2-enoyl-CoA hydratase (3-hydroxydodecanoyl-CoA) | H2O + trans-dodec-2-enoyl-CoA -> (R)-3-hydroxylauroyl-CoA | peroxisome | 1.1.1.n12, 4.2.1.119 | FOX2 | 12697341
3-hydroxyacyl-CoA dehydrogenase (3-oxododecanoyl-CoA) | (R)-3-hydroxylauroyl-CoA + NAD -> 3-oxolauroyl-CoA + H+ + NADH | peroxisome | 1.1.1.n12, 4.2.1.119 | FOX2 | 12697341
acetyl-CoA C-acyltransferase (decanoyl-CoA) | 3-oxolauroyl-CoA + CoA -> acetyl-CoA + decanoyl-CoA | peroxisome | 2.3.1.16 | POT1 | -
acyl-CoA oxidase (decanoyl-CoA) | decanoyl-CoA + oxygen -> hydrogen peroxide + trans-dec-2-enoyl-CoA | peroxisome | 1.3.3.6 | POX1 | -
2-enoyl-CoA hydratase (3-hydroxydecanoyl-CoA) | H2O + trans-dec-2-enoyl-CoA -> (R)-3-hydroxydecanoyl-CoA | peroxisome | 1.1.1.n12, 4.2.1.119 | FOX2 | 12697341
3-hydroxyacyl-CoA dehydrogenase (3-oxodecanoyl-CoA) | (R)-3-hydroxydecanoyl-CoA + NAD -> 3-oxodecanoyl-CoA + H+ + NADH | peroxisome | 1.1.1.n12, 4.2.1.119 | FOX2 | 12697341
acetyl-CoA C-acyltransferase (octanoyl-CoA) | 3-oxodecanoyl-CoA + CoA -> acetyl-CoA + octanoyl-CoA | peroxisome | 2.3.1.16 | POT1 | -
acyl-CoA oxidase (octanoyl-CoA) | octanoyl-CoA + oxygen -> hydrogen peroxide + trans-oct-2-enoyl-CoA | peroxisome | 1.3.3.6 | POX1 | 12697341
2-enoyl-CoA hydratase (3-hydroxyoctanoyl-CoA) | 4 H+ + H2O + trans-oct-2-enoyl-CoA -> (R)-3-hydroxyoctanoyl-CoA | peroxisome | 1.1.1.n12, 4.2.1.119 | FOX2 | 12697341
3-hydroxyacyl-CoA dehydrogenase (3-oxooctanoyl-CoA) | NAD + (R)-3-hydroxyoctanoyl-CoA -> H+ + NADH + 3-oxooctanoyl-CoA | peroxisome | 1.1.1.n12, 4.2.1.119 | FOX2 | 12697341
acetyl-CoA C-acyltransferase (hexanoyl-CoA) | CoA + 3-oxooctanoyl-CoA -> acetyl-CoA + hexanoyl-CoA | peroxisome | 2.3.1.16 | POT1 | 12697341
acyl-CoA oxidase (hexanoyl-CoA) | oxygen + hexanoyl-CoA -> hydrogen peroxide + trans-hex-2-enoyl-CoA | peroxisome | 1.3.3.6 | POX1 | 12697341
2-enoyl-CoA hydratase (3-hydroxyhexanoyl-CoA) | H2O + trans-hex-2-enoyl-CoA -> (R)-3-hydroxyhexanoyl-CoA | peroxisome | 1.1.1.n12, 4.2.1.119 | FOX2 | 12697341
3-hydroxyacyl-CoA dehydrogenase (3-oxohexanoyl-CoA) | NAD + (R)-3-hydroxyhexanoyl-CoA -> H+ + NADH + 3-oxohexanoyl-CoA | peroxisome | 1.1.1.n12, 4.2.1.119 | FOX2 | 12697341
acetyl-CoA C-acyltransferase (butanoyl-CoA) | CoA + 3-oxohexanoyl-CoA -> acetyl-CoA + butanoyl-CoA | peroxisome | 2.3.1.16 | POT1 | 12697341
acyl-CoA oxidase (butanoyl-CoA) | oxygen + butanoyl-CoA -> hydrogen peroxide + but-2-enoyl-CoA | peroxisome | 1.3.3.6 | POX1 | 12697341
2-enoyl-CoA hydratase (3-hydroxybutanoyl-CoA) | H2O + but-2-enoyl-CoA -> 4 H+ + (R)-3-hydroxybutanoyl-CoA | peroxisome | 1.1.1.n12, 4.2.1.119 | FOX2 | 12697341
3-hydroxyacyl-CoA dehydrogenase (3-oxobutanoyl-CoA) | NAD + (R)-3-hydroxybutanoyl-CoA -> H+ + NADH + acetoacetyl-CoA | peroxisome | 1.1.1.n12, 4.2.1.119 | FOX2 | 12697341
acetyl-CoA C-acyltransferase (acetyl-CoA) | CoA + acetoacetyl-CoA -> 2 acetyl-CoA | peroxisome | 2.3.1.16 | POT1 | 12697341
acyl-CoA oxidase (palmitoleoyl-CoA) | 4 H+ + oxygen + palmitoleoyl-CoA(4-) -> hydrogen peroxide + trans-2,cis-9-hexadecadienoyl-CoA | peroxisome | 1.3.3.6 | POX1 | 12697341
2-enoyl-CoA hydratase (3-hydroxy-cis-hexadec-9-enoyl-CoA) | H2O + trans-2,cis-9-hexadecadienoyl-CoA -> (R)-3-hydroxy-cis-hexadec-9-enoyl-CoA | peroxisome | 1.1.1.n12, 4.2.1.119 | FOX2 | 12697341
3-hydroxyacyl-CoA dehydrogenase (3-oxo-cis-hexadec-9-enoyl-CoA) | NAD + (R)-3-hydroxy-cis-hexadec-9-enoyl-CoA -> H+ + NADH + 3-oxo-cis-hexadec-9-enoyl-CoA | peroxisome | 1.1.1.n12, 4.2.1.119 | FOX2 | 12697341
acetyl-CoA C-acyltransferase (cis-tetradec-7-enoyl-CoA) | CoA + 3-oxo-cis-hexadec-9-enoyl-CoA -> acetyl-CoA + cis-tetradec-7-enoyl-CoA | peroxisome | 2.3.1.16 | POT1 | 12697341
acyl-CoA oxidase (cis-tetradec-7-enoyl-CoA) | oxygen + cis-tetradec-7-enoyl-CoA -> hydrogen peroxide + trans-2,cis-7-tetradecadienoyl-CoA | peroxisome | 1.3.3.6 | POX1 | 12697341
2-enoyl-CoA hydratase (3-hydroxy-cis-tetradec-7-enoyl-CoA) | H2O + trans-2,cis-7-tetradecadienoyl-CoA -> (R)-3-hydroxy-cis-tetradec-7-enoyl-CoA | peroxisome | 1.1.1.n12, 4.2.1.119 | FOX2 | 12697341
3-hydroxyacyl-CoA dehydrogenase (3-oxo-cis-tetradec-7-enoyl-CoA) | NAD + (R)-3-hydroxy-cis-tetradec-7-enoyl-CoA -> H+ + NADH + 3-oxo-cis-tetradec-7-enoyl-CoA | peroxisome | 1.1.1.n12, 4.2.1.119 | FOX2 | 12697341
acetyl-CoA C-acyltransferase (cis-dodec-5-enoyl-CoA) | CoA + 3-oxo-cis-tetradec-7-enoyl-CoA -> acetyl-CoA + cis-dodec-5-enoyl-CoA | peroxisome | 2.3.1.16 | POT1 | 12697341
acyl-CoA oxidase (cis-dodec-5-enoyl-CoA) | oxygen + cis-dodec-5-enoyl-CoA -> hydrogen peroxide + trans-2,cis-5-dodecadienoyl-CoA | peroxisome | 1.3.3.6 | POX1 | 12697341
2-enoyl-CoA hydratase (3-hydroxy-cis-dodec-5-enoyl-CoA) | H2O + trans-2,cis-5-dodecadienoyl-CoA -> (R)-3-hydroxy-cis-dodec-5-enoyl-CoA | peroxisome | 1.1.1.n12, 4.2.1.119 | FOX2 | 12697341
3-hydroxyacyl-CoA dehydrogenase (3-oxo-cis-dodec-5-enoyl-CoA) | NAD + (R)-3-hydroxy-cis-dodec-5-enoyl-CoA -> H+ + NADH + 3-oxo-cis-dodec-5-enoyl-CoA | peroxisome | 1.1.1.n12, 4.2.1.119 | FOX2 | 12697341
acetyl-CoA C-acyltransferase (cis-dec-3-enoyl-CoA) | CoA + 3-oxo-cis-dodec-5-enoyl-CoA -> acetyl-CoA + cis-dec-3-enoyl-CoA | peroxisome | 2.3.1.16 | POT1 | 12697341
delta3,delta2-enoyl-CoA isomerase (cis-dec-3-enoyl-CoA) | cis-dec-3-enoyl-CoA -> 4 H+ + trans-dec-2-enoyl-CoA | peroxisome | 5.3.3.8 | ECI1 | 12697341
delta3,delta2-enoyl-CoA isomerase (trans-2,cis-5-dodecadienoyl-CoA) | trans-2,cis-5-dodecadienoyl-CoA -> trans-3,cis-5-dodecadienoyl-CoA | peroxisome | 5.3.3.8 | ECI1 | 12697341
delta(3,5)-delta(2,4)-dienoyl-CoA isomerase (trans-3,cis-5-dodecadienoyl-CoA) | trans-3,cis-5-dodecadienoyl-CoA -> trans-2,trans-4-dodecadienoyl-CoA | peroxisome | 5.3.3.- | DCI1 | 12697341
acyl-CoA oxidase (oleoyl-CoA) | oleoyl-CoA + oxygen -> hydrogen peroxide + trans-2,cis-9-octadecadienoyl-CoA | peroxisome | 1.3.3.6 | POX1 | 12697341
2-enoyl-CoA hydratase (3-hydroxy-cis-octadec-9-enoyl-CoA) | 4 H+ + H2O + trans-2,cis-9-octadecadienoyl-CoA -> (R)-3-hydroxy-cis-octadec-9-enoyl-CoA | peroxisome | 1.1.1.n12, 4.2.1.119 | FOX2 | 12697341
3-hydroxyacyl-CoA dehydrogenase (3-oxo-cis-octadec-9-enoyl-CoA) | NAD + (R)-3-hydroxy-cis-octadec-9-enoyl-CoA -> H+ + NADH + 3-oxo-cis-octadec-9-enoyl-CoA | peroxisome | 1.1.1.n12, 4.2.1.119 | FOX2 | 12697341
acetyl-CoA C-acyltransferase (cis-hexadec-7-enoyl-CoA) | CoA + 3-oxo-cis-octadec-9-enoyl-CoA -> acetyl-CoA + cis-hexadec-7-enoyl-CoA | peroxisome | 2.3.1.16 | POT1 | 12697341
acyl-CoA oxidase (cis-hexadec-7-enoyl-CoA) | oxygen + cis-hexadec-7-enoyl-CoA -> hydrogen peroxide + trans-2,cis-7-hexadecadienoyl-CoA | peroxisome | 1.3.3.6 | POX1 | 12697341
2-enoyl-CoA hydratase (3-hydroxy-cis-hexadec-7-enoyl-CoA) | H2O + trans-2,cis-7-hexadecadienoyl-CoA -> (R)-3-hydroxy-cis-hexadec-7-enoyl-CoA | peroxisome | 1.1.1.n12, 4.2.1.119 | FOX2 | 12697341
3-hydroxyacyl-CoA dehydrogenase (3-oxo-cis-hexadec-7-enoyl-CoA) | NAD + (R)-3-hydroxy-cis-hexadec-7-enoyl-CoA -> H+ + NADH + 3-oxo-cis-hexadec-7-enoyl-CoA | peroxisome | 1.1.1.n12, 4.2.1.119 | FOX2 | 12697341
acetyl-CoA C-acyltransferase (cis-tetradec-5-enoyl-CoA) | CoA + 3-oxo-cis-hexadec-7-enoyl-CoA -> acetyl-CoA + cis-tetradec-5-enoyl-CoA | peroxisome | 2.3.1.16 | POT1 | 12697341
acyl-CoA oxidase (cis-tetradec-5-enoyl-CoA) | oxygen + cis-tetradec-5-enoyl-CoA -> hydrogen peroxide + trans-2,cis-5-tetradecadienoyl-CoA | peroxisome | 1.3.3.6 | POX1 | 12697341
2-enoyl-CoA hydratase (3-hydroxy-cis-tetradec-5-enoyl-CoA) | H2O + trans-2,cis-5-tetradecadienoyl-CoA -> (R)-3-hydroxy-cis-tetradec-5-enoyl-CoA | peroxisome | 1.1.1.n12, 4.2.1.119 | FOX2 | 12697341
3-hydroxyacyl-CoA dehydrogenase (3-oxo-cis-tetradec-5-enoyl-CoA) | NAD + (R)-3-hydroxy-cis-tetradec-5-enoyl-CoA -> H+ + NADH + 3-oxo-cis-tetradec-5-enoyl-CoA | peroxisome | 1.1.1.n12, 4.2.1.119 | FOX2 | 12697341
acetyl-CoA C-acyltransferase (cis-dodec-3-enoyl-CoA) | CoA + 3-oxo-cis-tetradec-5-enoyl-CoA -> acetyl-CoA + cis-dodec-3-enoyl-CoA | peroxisome | 2.3.1.16 | POT1 | 12697341
delta3,delta2-enoyl-CoA isomerase (cis-dodec-3-enoyl-CoA) | cis-dodec-3-enoyl-CoA -> 4 H+ + trans-dodec-2-enoyl-CoA | peroxisome | 5.3.3.8 | ECI1 | 12697341
delta3,delta2-enoyl-CoA isomerase (trans-2,cis-5-tetradecadienoyl-CoA) | trans-2,cis-5-tetradecadienoyl-CoA -> trans-3,cis-5-tetradecadienoyl-CoA | peroxisome | 5.3.3.8 | ECI1 | 12697341
delta(3,5)-delta(2,4)-dienoyl-CoA isomerase (trans-3,cis-5-tetradecadienoyl-CoA) | trans-3,cis-5-tetradecadienoyl-CoA -> trans-2,trans-4-tetradecadienoyl-CoA | peroxisome | 5.3.3.- | DCI1 | 12697341
delta3,delta2-enoyl-CoA isomerase (trans-dodec-3-enoyl-CoA) | trans-dodec-3-enoyl-CoA -> 4 H+ + trans-dodec-2-enoyl-CoA | peroxisome | 5.3.3.8 | ECI1 | 12697341
delta3,delta2-enoyl-CoA isomerase (trans-tetradec-3-enoyl-CoA) | trans-tetradec-3-enoyl-CoA -> 4 H+ + trans-tetradec-2-enoyl-CoA | peroxisome | 5.3.3.8 | ECI1 | 12697341

Genes: FOX2, POT1, ERG10, POX1, ECI1, DCI1